Results_151015_negative_control_0.25_iMM904_NADcorrected_1127_FTHFLm_YPD_g_m_n_c (tlawrence3/Tasmanian-Devil): Folate Metabolism
Organism: Saccharomyces cerevisiae S288C
7 reactions and 2 genes.
The model file names no subsystems; reactions are grouped by the subsystem or pathway that their identifiers have in BiGG, VMH, KEGG or MetaCyc, so a group may be only a fragment of its pathway.

reaction | equation | compartment | EC | gene rule | PMID
R_FTHFCLm: 5 formethyltetrahydrofolate cyclo ligase  mitochondrial | 5_Formyltetrahydrofolate => 5 10 Methenyltetrahydrofolate | mitochondrion | 6.3.3.2 | - | -
R_MTHFCm: Methenyltetrahydrifikate cyclohydrolase  mitochondrial | 5 10 Methenyltetrahydrofolate <=> 10_Formyltetrahydrofolate | mitochondrion | 1.5.1.15, 3.5.4.9 | MIS1 [YBR084W] | -
R_FTHFLmi: Formate tetrahydrofolate ligase  mitochondrial irreversible | Formate + 5 6 7 8 Tetrahydrofolate <=> 10_Formyltetrahydrofolate | mitochondrion | 6.3.4.3 | MIS1 [YBR084W] | -
R_MTHFDm: Methylenetetrahydrofolate dehydrogenase  NADP   mitochondrial | 5 10 Methylenetetrahydrofolate <=> 5 10 Methenyltetrahydrofolate | mitochondrion | 1.5.1.5 | MIS1 [YBR084W] | -
R_FTHFLi: Formate-tetrahydrofolate ligase | Formate + 5 6 7 8 Tetrahydrofolate => 10_Formyltetrahydrofolate | cytosol | 6.3.4.3 | ADE3 [YGR204W] | -
R_MTHFC: Methenyltetrahydrofolate cyclohydrolase | 5 10 Methenyltetrahydrofolate <=> 10_Formyltetrahydrofolate | cytosol | 1.5.1.15, 3.5.4.9 | ADE3 [YGR204W] | -
R_MTHFD: Methylenetetrahydrofolate dehydrogenase (NADP) | 5 10 Methylenetetrahydrofolate <=> 5 10 Methenyltetrahydrofolate | cytosol | 1.5.1.5 | ADE3 [YGR204W] | -